# Cardiolipin Biosynthesis CL(22:5(7Z,10Z,13Z,16Z,19Z)/16:0/18:4(6Z,9Z,12Z,15Z)/14:0) (SMP0313625)

Organism: Mus musculus
Category: Metabolite Pathway / Metabolic

## Summary
Cardiolipin (CL) is an important component of the inner mitochondrial membrane where it constitutes about 20% of the total lipid composition. It is essential for the optimal function of numerous enzymes that are involved in mitochondrial energy metabolism (Wikipedia). Cardiolipin biosynthesis occurs mainly in the mitochondria, but there also exists an alternative synthesis route for CDP-diacylglycerol that takes place in the endoplasmic reticulum. This second route may supplement this pathway. All membrane-localized enzymes are coloured dark green in the image. First, dihydroxyacetone phosphate (or glycerone phosphate) from glycolysis is used by the cytosolic enzyme glycerol-3-phosphate dehydrogenase [NAD(+)] to synthesize sn-glycerol 3-phosphate. Second, the mitochondrial outer membrane enzyme glycerol-3-phosphate acyltransferase esterifies an acyl-group to the sn-1 position of sn-glycerol 3-phosphate to form 1-acyl-sn-glycerol 3-phosphate (lysophosphatidic acid or LPA). Third, the enzyme 1-acyl-sn-glycerol-3-phosphate acyltransferase converts LPA into phosphatidic acid (PA or 1,2-diacyl-sn-glycerol 3-phosphate) by esterifying an acyl-group to the sn-2 position of the glycerol backbone. PA is then transferred to the inner mitochondrial membrane to continue cardiolipin synthesis. Fourth, magnesium-dependent phosphatidate cytidylyltransferase catalyzes the conversion of PA into CDP-diacylglycerol. Fifth, CDP-diacylglycerol--glycerol-3-phosphate 3-phosphatidyltransferase synthesizes phosphatidylglycerophosphate (PGP). Sixth, phosphatidylglycerophosphatase and protein-tyrosine phosphatase dephosphorylates PGP to form phosphatidylglycerol (PG). Last, cardiolipin synthase catalyzes the synthesis of cardiolipin by transferring a phosphatidyl group from a second CDP-diacylglycerol to PG. It requires a divalent metal cation cofactor.

## References
PMID 3027100, PMID 3755721, PMID 3015943, PMID 1721057, PMID 16682971, PMID 16141072